Pathway: Valine, leucine and isoleucine biosynthesis - Nocardioides sp. L-11A
KEGG pathway nocd00290
Organism: Nocardioides sp. L-11A (Prokaryotes > Bacteria > Actinomycetota > Nocardioides)
Projected from a reference pathway through KEGG orthologs, so not all of it need apply to this organism.
Class: Metabolism > Amino acid metabolism

Valine/isoleucine biosynthesis, pyruvate => valine / 2-oxobutanoate => isoleucine (module M00019, complete in this genome):
(1) Pyruvate => (S)-2-Acetolactate. (S)-2-Acetolactate + CO2 <=> 2 Pyruvate (R00226, EC 2.2.1.6). Catalysed by acetolactate synthase I/II/III large subunit: QJ852_09060, QJ852_17845, QJ852_23035; acetolactate synthase I/III small subunit: ilvN (QJ852_09065).
(2) (S)-2-Acetolactate <=> 3-Hydroxy-3-methyl-2-oxobutanoic acid (R05071, EC 1.1.1.86). Catalysed by ketol-acid reductoisomerase: ilvC (QJ852_09070).
(3) 3-Hydroxy-3-methyl-2-oxobutanoic acid <=> (R)-2,3-Dihydroxy-3-methylbutanoate. (R)-2,3-Dihydroxy-3-methylbutanoate + NADP+ <=> 3-Hydroxy-3-methyl-2-oxobutanoic acid + NADPH + H+ (R04440, EC 1.1.1.86). Catalysed by ketol-acid reductoisomerase: ilvC.
* Alternative to steps 2-3: (S)-2-Acetolactate => (R)-2,3-Dihydroxy-3-methylbutanoate. (R)-2,3-Dihydroxy-3-methylbutanoate + NADP+ <=> (S)-2-Acetolactate + NADPH + H+ (R04439, EC 1.1.1.86). Catalysed by ketol-acid reductoisomerase: ilvC.
(4) (R)-2,3-Dihydroxy-3-methylbutanoate => 3-Methyl-2-oxobutanoic acid. (R)-2,3-Dihydroxy-3-methylbutanoate <=> 3-Methyl-2-oxobutanoic acid + H2O (R04441, EC 4.2.1.9). Catalysed by dihydroxy-acid dehydratase: ilvD (QJ852_09020).
(5) 3-Methyl-2-oxobutanoic acid => L-Valine. L-Valine + 2-Oxoglutarate <=> 3-Methyl-2-oxobutanoic acid + L-Glutamate (R01214, EC 2.6.1.42). Catalysed by branched-chain amino acid aminotransferase: QJ852_09230, QJ852_12840.
(6) New starting compound: 2-Oxobutanoate => (S)-2-Aceto-2-hydroxybutanoate. Pyruvate + 2-Oxobutanoate <=> (S)-2-Aceto-2-hydroxybutanoate + CO2 (R08648, EC 2.2.1.6). Catalysed by acetolactate synthase I/II/III large subunit: QJ852_09060, QJ852_17845, QJ852_23035; acetolactate synthase I/III small subunit: ilvN.
(7) (S)-2-Aceto-2-hydroxybutanoate <=> (R)-3-Hydroxy-3-methyl-2-oxopentanoate (R05069, EC 1.1.1.86). Catalysed by ketol-acid reductoisomerase: ilvC.
(8) (R)-3-Hydroxy-3-methyl-2-oxopentanoate <=> (R)-2,3-Dihydroxy-3-methylpentanoate. (R)-2,3-Dihydroxy-3-methylpentanoate + NADP+ <=> (R)-3-Hydroxy-3-methyl-2-oxopentanoate + NADPH + H+ (R05068, EC 1.1.1.86). Catalysed by ketol-acid reductoisomerase: ilvC.
(9) (R)-2,3-Dihydroxy-3-methylpentanoate => (S)-3-Methyl-2-oxopentanoic acid. (R)-2,3-Dihydroxy-3-methylpentanoate <=> (S)-3-Methyl-2-oxopentanoic acid + H2O (R05070, EC 4.2.1.9). Catalysed by dihydroxy-acid dehydratase: ilvD.
(10) (S)-3-Methyl-2-oxopentanoic acid => L-Isoleucine. L-Isoleucine + 2-Oxoglutarate <=> (S)-3-Methyl-2-oxopentanoic acid + L-Glutamate (R02199, EC 2.6.1.42). Catalysed by branched-chain amino acid aminotransferase: QJ852_09230, QJ852_12840.

Leucine biosynthesis, 2-oxoisovalerate => 2-oxoisocaproate (module M00432, complete in this genome):
(1) 3-Methyl-2-oxobutanoic acid + Acetyl-CoA => alpha-Isopropylmalate. alpha-Isopropylmalate + CoA <=> Acetyl-CoA + 3-Methyl-2-oxobutanoic acid + H2O (R01213, EC 2.3.3.13). Catalysed by 2-isopropylmalate synthase: cimA (QJ852_09250), leuA (QJ852_11035), QJ852_19535.
(2) alpha-Isopropylmalate <=> (2R,3S)-3-Isopropylmalate. alpha-Isopropylmalate <=> 2-Isopropylmaleate + H2O (R03968, EC 4.2.1.33). Catalysed by 3-isopropylmalate/(R)-2-methylmalate dehydratase large subunit: leuC (QJ852_09430); 3-isopropylmalate/(R)-2-methylmalate dehydratase small subunit: leuD (QJ852_09435). Then: (2R,3S)-3-Isopropylmalate <=> 2-Isopropylmaleate + H2O (R04001, EC 4.2.1.33). Catalysed by 3-isopropylmalate/(R)-2-methylmalate dehydratase large subunit: leuC; 3-isopropylmalate/(R)-2-methylmalate dehydratase small subunit: leuD.
(3) (2R,3S)-3-Isopropylmalate => 4-Methyl-2-oxopentanoate. (2R,3S)-3-Isopropylmalate + NAD+ <=> (2S)-2-Isopropyl-3-oxosuccinate + NADH + H+ (R04426, EC 1.1.1.85). Catalysed by 3-isopropylmalate dehydrogenase: QJ852_00480, QJ852_09225. Then: 4-Methyl-2-oxopentanoate + CO2 <=> (2S)-2-Isopropyl-3-oxosuccinate (R01652). Non-enzymatic.

Isoleucine biosynthesis, pyruvate => 2-oxobutanoate (module M00535, partly present):
(1) Pyruvate => (R)-2-Methylmalate. Reaction R07399. No gene is listed for this step.
(2) (R)-2-Methylmalate => 2-Methylmaleate. (R)-2-Methylmalate <=> 2-Methylmaleate + H2O (R03896, EC 4.2.1.35). Catalysed by 3-isopropylmalate/(R)-2-methylmalate dehydratase large subunit: leuC; 3-isopropylmalate/(R)-2-methylmalate dehydratase small subunit: leuD.
(3) 2-Methylmaleate => D-erythro-3-Methylmalate. 2-Methylmaleate + H2O <=> D-erythro-3-Methylmalate (R03898, EC 4.2.1.35). Catalysed by 3-isopropylmalate/(R)-2-methylmalate dehydratase large subunit: leuC; 3-isopropylmalate/(R)-2-methylmalate dehydratase small subunit: leuD.
(4) D-erythro-3-Methylmalate => 2-Oxobutanoate. 2-Oxobutanoate + CO2 + NADH + H+ <=> D-erythro-3-Methylmalate + NAD+ (R00994, EC 1.1.1.85). Catalysed by 3-isopropylmalate dehydrogenase: QJ852_00480, QJ852_09225.

Further reactions:
* L-Threonine => 2-Oxobutanoate. L-Threonine <=> 2-Oxobutanoate + Ammonia (R00996, EC 4.3.1.19). Catalysed by threonine dehydratase: ilvA (QJ852_03810), ilvA (QJ852_06880), QJ852_08315.
* 3-Methyl-2-oxobutanoic acid <=> L-Valine. L-Valine + Pyruvate <=> 3-Methyl-2-oxobutanoic acid + L-Alanine (R01215, EC 2.6.1.66). Catalysed by alanine-synthesizing transaminase: QJ852_27190.
* 3-Methyl-2-oxobutanoic acid => L-Valine. L-Valine + H2O + NAD+ <=> 3-Methyl-2-oxobutanoic acid + Ammonia + NADH + H+ (R01434, EC 1.4.1.9). Catalysed by leucine dehydrogenase: QJ852_10670.
* (S)-3-Methyl-2-oxopentanoic acid => L-Isoleucine. L-Isoleucine + NAD+ + H2O <=> (S)-3-Methyl-2-oxopentanoic acid + Ammonia + NADH + H+ (R02196, EC 1.4.1.9). Catalysed by leucine dehydrogenase: QJ852_10670.
* L-Leucine <=> 4-Methyl-2-oxopentanoate. L-Leucine + H2O + NAD+ <=> 4-Methyl-2-oxopentanoate + Ammonia + NADH + H+ (R01088, EC 1.4.1.9). Catalysed by leucine dehydrogenase: QJ852_10670.
* L-Leucine <=> 4-Methyl-2-oxopentanoate. L-Leucine + 2-Oxoglutarate <=> 4-Methyl-2-oxopentanoate + L-Glutamate (R01090, EC 2.6.1.42). Catalysed by branched-chain amino acid aminotransferase: QJ852_09230, QJ852_12840.

Modules complete in this genome:
* Valine/isoleucine biosynthesis, pyruvate => valine / 2-oxobutanoate => isoleucine (M00019)
* Isoleucine biosynthesis, threonine => 2-oxobutanoate => isoleucine (M00570)
* Leucine biosynthesis, 2-oxoisovalerate => 2-oxoisocaproate (M00432)
